AGORA2 Salmonella enterica subsp enterica serovar Agona str SH11G1113: Cholesterol metabolism
Organism: Salmonella enterica subsp enterica serovar Agona str SH11G1113
5 reactions and 6 genes.

reaction | equation | compartment | EC | gene rule | PMID
DMATT: Dimethylallyltranstransferase | Dimethylallyl diphosphate + Isopentenyl diphosphate => Geranyl diphosphate + Diphosphate | cytosol | 2.5.1.1 | (F434_RS36100 or WP_001047354.1) and unknown gene and (F434_RS27870 or WP_000348074.1) and unknown gene | -
GRTT: Geranyltranstransferase | Geranyl diphosphate + Isopentenyl diphosphate => Farnesyl diphosphate + Diphosphate | cytosol | 2.5.1.10 | ((F434_RS36100 or WP_001047354.1) and unknown genes and (F434_RS27870 or WP_000348074.1)) or (F434_RS27870 or WP_000348074.1) | -
FRTT: Farnesyltranstransferase | Farnesyl diphosphate + Isopentenyl diphosphate => 2-trans,6-trans,10-trans-geranylgeranyl diphosphate(3-) + Diphosphate | cytosol | 2.5.1.29 | F434_RS36100 or WP_001047354.1 | -
FT: Farnesyltranstransferase (Trans, Trans, Cis-Geranylgeranyl Diphosphate-Generating) | Farnesyl diphosphate + Isopentenyl diphosphate => Diphosphate + trans,trans,cis-Geranylgeranyl diphosphate | cytosol | 2.5.1.- | F434_RS31620 | -
SQLE: Squalene epoxidase (nad[c]) | H+ + NADH + O2 + squalene => (S)-2,3-epoxysqualene + H2O + NAD+ | cytosol | - | WP_000826828.1 | -